# Cardiolipin Biosynthesis CL(20:5(5Z,8Z,11Z,14Z,17Z)/20:5(5Z,8Z,11Z,14Z,17Z)/22:5(7Z,10Z,13Z,16Z,19Z)/18:4(6Z,9Z,12Z,15Z)) (SMP0338134)

Organism: Mus musculus
Category: Metabolite Pathway / Metabolic

## Description
Cardiolipin (CL) is an important component of the inner mitochondrial membrane where it constitutes about 20% of the total lipid composition. It is essential for the optimal function of numerous enzymes that are involved in mitochondrial energy metabolism (Wikipedia). Cardiolipin biosynthesis occurs mainly in the mitochondria, but there also exists an alternative synthesis route for CDP-diacylglycerol that takes place in the endoplasmic reticulum. This second route may supplement this pathway. All membrane-localized enzymes are coloured dark green in the image. First, dihydroxyacetone phosphate (or glycerone phosphate) from glycolysis is used by the cytosolic enzyme glycerol-3-phosphate dehydrogenase [NAD(+)] to synthesize sn-glycerol 3-phosphate. Second, the mitochondrial outer membrane enzyme glycerol-3-phosphate acyltransferase esterifies an acyl-group to the sn-1 position of sn-glycerol 3-phosphate to form 1-acyl-sn-glycerol 3-phosphate (lysophosphatidic acid or LPA). Third, the enzyme 1-acyl-sn-glycerol-3-phosphate acyltransferase converts LPA into phosphatidic acid (PA or 1,2-diacyl-sn-glycerol 3-phosphate) by esterifying an acyl-group to the sn-2 position of the glycerol backbone. PA is then transferred to the inner mitochondrial membrane to continue cardiolipin synthesis. Fourth, magnesium-dependent phosphatidate cytidylyltransferase catalyzes the conversion of PA into CDP-diacylglycerol. Fifth, CDP-diacylglycerol--glycerol-3-phosphate 3-phosphatidyltransferase synthesizes phosphatidylglycerophosphate (PGP). Sixth, phosphatidylglycerophosphatase and protein-tyrosine phosphatase dephosphorylates PGP to form phosphatidylglycerol (PG). Last, cardiolipin synthase catalyzes the synthesis of cardiolipin by transferring a phosphatidyl group from a second CDP-diacylglycerol to PG. It requires a divalent metal cation cofactor.

## References
PMID 3027100, PMID 3755721, PMID 3015943, PMID 1721057, PMID 16682971, PMID 16141072